De Novo Triacylglycerol Biosynthesis TG(22:0/14:1(9Z)/18:2(9Z,12Z)) (SMP0019642, PW020517)

Organism: Homo sapiens
Category: Metabolic

Summary:
A triglyceride (TG, triacylglycerol, TAG, or triacylglyceride) is an ester derived from glycerol and three fatty acids. Triglycerides are the main constituents of body fat in humans and other animals, as well as vegetable fat. They are also present in the blood to enable the bidirectional transference of adipose fat and blood glucose from the liver, and are a major component of human skin oils. (Wikipedia) De novo biosynthesis of triglycerides is also known as the phosphatidic acid pathway, and it is mainly associated with the liver and adipose tissue. All membrane-localized enzymes are coloured dark green in the image. First, dihydroxyacetone phosphate (or glycerone phosphate) from glycolysis is used by the cytosolic enzyme glycerol-3-phosphate dehydrogenase [NAD(+)] to synthesize sn-glycerol 3-phosphate. Second, the mitochondrial outer membrane enzyme glycerol-3-phosphate acyltransferase esterifies an acyl-group to the sn-1 position of sn-glycerol 3-phosphate to form 1-acyl-sn-glycerol 3-phosphate (lysophosphatidic acid or LPA). The next three steps are localized to the endoplasmic reticulum membrane. The enzyme 1-acyl-sn-glycerol-3-phosphate acyltransferase converts LPA into phosphatidic acid (1,2-diacyl-sn-glycerol 3-phosphate) by esterifying an acyl-group to the sn-2 position of the glycerol backbone. Next, magnesium-dependent phosphatidate phosphatase catalyzes the conversion of phosphatidic acid into diacylglycerol. Last, the enzyme diacylglycerol O-acyltransferase synthesizes triacylglycerol from diacylglycerol and a fatty acyl-CoA.

Reactions and transport:
1. NADH + Dihydroxyacetone phosphate + Hydrogen Ion => NAD + Glycerol 3-phosphate; catalyst: Glycerol-3-phosphate dehydrogenase [NAD(+)], cytoplasmic (GPD1)
2. Docosanoyl-CoA + Glycerol 3-phosphate => Coenzyme A + LPA(22:0/0:0); catalyst: Glycerol-3-phosphate acyltransferase 1, mitochondrial (GPAM)
3. Myristoleoyl-CoA + LPA(22:0/0:0) => Coenzyme A + PA(22:0/14:1(9Z)); catalyst: 1-acyl-sn-glycerol-3-phosphate acyltransferase alpha (AGPAT1)
4. PA(22:0/14:1(9Z)) + Water => DG(22:0/14:1(9Z)/0:0) + Phosphate; catalyst: Phosphatidate phosphatase LPIN1 (LPIN1)
5. Linoleoyl-CoA + DG(22:0/14:1(9Z)/0:0) => Coenzyme A + TG(22:0/14:1(9Z)/18:2(9Z,12Z)); catalyst: Diacylglycerol O-acyltransferase 1 (DGAT1)

Linked pathways:
Glycolysis via Dihydroxyacetone phosphate

Proteins:
Glycerol-3-phosphate acyltransferase 1, mitochondrial (GPAM, Q9HCL2); Glycerol-3-phosphate dehydrogenase [NAD(+)], cytoplasmic (GPD1, P21695); 1-acyl-sn-glycerol-3-phosphate acyltransferase alpha (AGPAT1, Q99943); Diacylglycerol O-acyltransferase 1 (DGAT1, O75907); Phosphatidate phosphatase LPIN1 (LPIN1, Q14693)

Metabolites:
Coenzyme A; DG(22:0/14:1(9Z)/0:0); Dihydroxyacetone phosphate; Docosanoyl-CoA; Glycerol 3-phosphate; Hydrogen Ion; LPA(22:0/0:0); Linoleoyl-CoA; Myristoleoyl-CoA; NAD; NADH; PA(22:0/14:1(9Z)); Phosphate; TG(22:0/14:1(9Z)/18:2(9Z,12Z)); Water

References:
PMID 18238778, PMID 21873652, PMID 16214399, PMID 8944226, PMID 24549054, PMID 7772607, PMID 14702039, PMID 17974005